One subsystem of AGORA2 Klebsiella pneumoniae hvKP1, a genome-scale metabolic model of Klebsiella pneumoniae hvKP1, version 2.01: 496 reactions (part 2 of 2).
Reactions are grouped by the subsystem they have in other AGORA2 strains.

248. Glycylproline diffusion extracellular to periplasm
   Glycylproline [extracellular] ⇌ Glycylproline [periplasm]

249. Glycyl-L-proline transport via ABC system, periplasmatic
   ATP [cytoplasm] + Glycylproline [periplasm] + H2O [cytoplasm] → ADP [cytoplasm] + Glycylproline [cytoplasm] + H+ [cytoplasm] + phosphate [cytoplasm]

250. Glycyl-L-tyrosine diffusion extracellular to periplasm
   Glycyl-L-tyrosine [extracellular] ⇌ Glycyl-L-tyrosine [periplasm]

251. Glycyl-L-tyrosine transport via ABC system, periplasmatic
   ATP [cytoplasm] + Glycyl-L-tyrosine [periplasm] + H2O [cytoplasm] → ADP [cytoplasm] + Glycyl-L-tyrosine [cytoplasm] + H+ [cytoplasm] + phosphate [cytoplasm]

252. Glycine diffusion extracellular to periplasm
   Glycine [extracellular] ⇌ Glycine [periplasm]

253. Glycine Reversible Transport via Proton Symport, periplasmatic
   Glycine [periplasm] + H+ [periplasm] ⇌ Glycine [cytoplasm] + H+ [cytoplasm]

254. Guanosine diffusion extracellular to periplasm
   Guanosine [extracellular] ⇌ Guanosine [periplasm]

255. Guanosine Transport in via Proton Symport Reversible, periplasmatic
   Guanosine [periplasm] + H+ [periplasm] ⇌ Guanosine [cytoplasm] + H+ [cytoplasm]

256. Water diffusion extracellular to periplasm
   H2O [extracellular] ⇌ H2O [periplasm]

257. H2O Transport via Diffusion, periplasmatic
   H2O [periplasm] ⇌ H2O [cytoplasm]

258. hydrogen transport, periplasmatic
   Hydrogen [cytoplasm] ⇌ Hydrogen [periplasm]

259. Hydrogen diffusion extracellular to periplasm
   Hydrogen [extracellular] ⇌ Hydrogen [periplasm]

260. Hexadecanoate (n-C16:0) diffusion extracellular to periplasm
   Hexadecanoate (n-C16:0) [extracellular] ⇌ Hexadecanoate (n-C16:0) [periplasm]

261. Hexadecanoate transport via proton symport, periplasmatic
   H+ [periplasm] + Hexadecanoate (n-C16:0) [periplasm] → H+ [cytoplasm] + Hexadecanoate (n-C16:0) [cytoplasm]

262. hexanesulfonate diffusion extracellular to periplasm
   hexanesulfonate [extracellular] ⇌ hexanesulfonate [periplasm]

263. hexanesulfonate transport via ABC system, periplasmatic
   ATP [cytoplasm] + H2O [cytoplasm] + hexanesulfonate [periplasm] → ADP [cytoplasm] + H+ [cytoplasm] + hexanesulfonate [cytoplasm] + phosphate [cytoplasm]

264. Mercury (Hg+2) ABC transporter, periplasmatic
   ATP [cytoplasm] + H2O [cytoplasm] + Hg2+ [cytoplasm] → ADP [cytoplasm] + H+ [cytoplasm] + Hg2+ [periplasm] + phosphate [cytoplasm]

265. Hg2+ diffusion extracellular to periplasm
   Hg2+ [extracellular] ⇌ Hg2+ [periplasm]

266. L-histidine diffusion extracellular to periplasm
   L-histidine [extracellular] ⇌ L-histidine [periplasm]

267. Transport of L-Histidine by Y+ Transporter, periplasmatic
   L-histidine [cytoplasm] ⇌ L-histidine [periplasm]

268. L-histidine transport via ABC system, periplasmatic, EC 3.6.3.21
   ATP [cytoplasm] + H2O [cytoplasm] + L-histidine [periplasm] → ADP [cytoplasm] + H+ [cytoplasm] + L-histidine [cytoplasm] + phosphate [cytoplasm]

269. L histidine transport in via proton symport, periplasmatic
   H+ [periplasm] + L-histidine [periplasm] → H+ [cytoplasm] + L-histidine [cytoplasm]

270. Hypoxanthine diffusion extracellular to periplasm
   Hypoxanthine [extracellular] ⇌ Hypoxanthine [periplasm]

271. Hypoxanthine transport irreversible, periplasmatic
   Hypoxanthine [periplasm] → Hypoxanthine [cytoplasm]

272. proton diffusion extracellular to periplasm
   H+ [extracellular] ⇌ H+ [periplasm]

273. L-isoleucine diffusion extracellular to periplasm
   L-isoleucine [extracellular] ⇌ L-isoleucine [periplasm]

274. L-isoleucine transport via ABC system, periplasmatic
   ATP [cytoplasm] + H2O [cytoplasm] + L-isoleucine [periplasm] → ADP [cytoplasm] + H+ [cytoplasm] + L-isoleucine [cytoplasm] + phosphate [cytoplasm]

275. L-isoleucine reversible transport via proton symport, periplasmatic
   H+ [periplasm] + L-isoleucine [periplasm] ⇌ H+ [cytoplasm] + L-isoleucine [cytoplasm]

276. Transport of L-Isoleucine  via Sodium Symport, periplasmatic
   L-isoleucine [periplasm] + Sodium [periplasm] → L-isoleucine [cytoplasm] + Sodium [cytoplasm]

277. myo-inositol diffusion extracellular to periplasm
   myo-inositol [extracellular] ⇌ myo-inositol [periplasm]

278. Transport of Inositol via Proton Symport, periplasmatic
   H+ [periplasm] + myo-inositol [periplasm] ⇌ H+ [cytoplasm] + myo-inositol [cytoplasm]

279. Inosine diffusion extracellular to periplasm
   Inosine [extracellular] ⇌ Inosine [periplasm]

280. Inosine Transport in via Proton Symport, Reversible, periplasmatic
   H+ [periplasm] + Inosine [periplasm] ⇌ H+ [cytoplasm] + Inosine [cytoplasm]

281. Isethionic acid diffusion extracellular to periplasm
   Isethionic acid [extracellular] ⇌ Isethionic acid [periplasm]

282. isethionate transport via ABC system, periplasmatic
   ATP [cytoplasm] + H2O [cytoplasm] + Isethionic acid [periplasm] → ADP [cytoplasm] + H+ [cytoplasm] + Isethionic acid [cytoplasm] + phosphate [cytoplasm]

283. Isoniazid diffusion extracellular to periplasm
   Isoniazid [extracellular] ⇌ Isoniazid [periplasm]

284. Isoniazid permease, periplasmatic
   Isoniazid [periplasm] ⇌ Isoniazid [cytoplasm]

285. Kestopentaose (4 fru, 1 glc inulin-type fructo-oligosaccharide) diffusion extracellular to periplasm
   Kestopentaose (4 fru, 1 glc inulin-type fructo-oligosaccharide) [extracellular] ⇌ Kestopentaose (4 fru, 1 glc inulin-type fructo-oligosaccharide) [periplasm]

286. Kestotetraose (3 fru, 1 glc inulin-type fructo-oligosaccharide) diffusion extracellular to periplasm
   Kestotetraose (3 fru, 1 glc inulin-type fructo-oligosaccharide) [extracellular] ⇌ Kestotetraose (3 fru, 1 glc inulin-type fructo-oligosaccharide) [periplasm]

287. Kestose (2 fru, 1 glc inulin-type fructo-oligosaccharide) diffusion extracellular to periplasm
   Kestose (2 fru, 1 glc inulin-type fructo-oligosaccharide) [extracellular] ⇌ Kestose (2 fru, 1 glc inulin-type fructo-oligosaccharide) [periplasm]

288. potassium diffusion extracellular to periplasm
   potassium [extracellular] ⇌ potassium [periplasm]

289. potassium transport via uniport reversible (facilitated diffusion), periplasmatic
   potassium [periplasm] ⇌ potassium [cytoplasm]

290. potassium proton antiporter irreversible, periplasmatic
   H+ [periplasm] + potassium [cytoplasm] → H+ [cytoplasm] + potassium [periplasm]

291. Lactulose diffusion extracellular to periplasm
   Lactulose [extracellular] ⇌ Lactulose [periplasm]

292. Lactulose transport via proton symport, periplasmatic
   H+ [periplasm] + Lactulose [periplasm] ⇌ H+ [cytoplasm] + Lactulose [cytoplasm]

293. D-lactate diffusion extracellular to periplasm
   D-lactate [extracellular] ⇌ D-lactate [periplasm]

294. D-Lactate Transport via Proton Symport, periplasmatic
   H+ [periplasm] + D-lactate [periplasm] ⇌ H+ [cytoplasm] + D-lactate [cytoplasm]

295. L-lactate diffusion extracellular to periplasm
   L-lactate [extracellular] ⇌ L-lactate [periplasm]

296. L-Lactate Reversible Transport via Proton Symport, periplasmatic
   H+ [periplasm] + L-lactate [periplasm] ⇌ H+ [cytoplasm] + L-lactate [cytoplasm]

297. Lactose diffusion extracellular to periplasm
   Lactose [extracellular] ⇌ Lactose [periplasm]

298. lactose transport via ABC system (import), periplasmatic
   ATP [cytoplasm] + H2O [cytoplasm] + Lactose [periplasm] → ADP [cytoplasm] + H+ [cytoplasm] + Lactose [cytoplasm] + phosphate [cytoplasm]

299. Lactose transport via proton symport, periplasmatic
   H+ [periplasm] + Lactose [periplasm] ⇌ H+ [cytoplasm] + Lactose [cytoplasm]

300. L-cysteate(1-) diffusion extracellular to periplasm
   L-cysteate(1-) [extracellular] ⇌ L-cysteate(1-) [periplasm]

301. L-cysteate transport via ABC system, periplasmatic
   L-cysteate(1-) [periplasm] + ATP [cytoplasm] + H2O [cytoplasm] → L-cysteate(1-) [cytoplasm] + ADP [cytoplasm] + H+ [cytoplasm] + phosphate [cytoplasm]

302. L-leucine diffusion extracellular to periplasm
   L-leucine [extracellular] ⇌ L-leucine [periplasm]

303. L-leucine transport via ABC system, periplasmatic
   ATP [cytoplasm] + H2O [cytoplasm] + L-leucine [periplasm] → ADP [cytoplasm] + H+ [cytoplasm] + L-leucine [cytoplasm] + phosphate [cytoplasm]

304. L-leucine reversible transport via proton symport, periplasmatic
   H+ [periplasm] + L-leucine [periplasm] ⇌ H+ [cytoplasm] + L-leucine [cytoplasm]

305. Transport of L-Leucine via Sodium Symport, periplasmatic
   L-leucine [periplasm] + Sodium [periplasm] → L-leucine [cytoplasm] + Sodium [cytoplasm]

306. Glycodeoxycholic Acid diffusion extracellular to periplasm
   Glycodeoxycholic Acid [extracellular] ⇌ Glycodeoxycholic Acid [periplasm]

307. Maltohexaose diffusion extracellular to periplasm
   Maltohexaose [extracellular] ⇌ Maltohexaose [periplasm]

308. maltohexaose transport via ABC system, periplasmatic
   ATP [cytoplasm] + H2O [cytoplasm] + Maltohexaose [periplasm] → ADP [cytoplasm] + H+ [cytoplasm] + Maltohexaose [cytoplasm] + phosphate [cytoplasm]

309. maltotriose diffusion extracellular to periplasm
   maltotriose [extracellular] ⇌ maltotriose [periplasm]

310. Maltotriose transport via ABC system, periplasmatic, EC 3.6.3
   ATP [cytoplasm] + H2O [cytoplasm] + maltotriose [periplasm] → ADP [cytoplasm] + H+ [cytoplasm] + maltotriose [cytoplasm] + phosphate [cytoplasm]

311. Maltose diffusion extracellular to periplasm
   Maltose [extracellular] ⇌ Maltose [periplasm]

312. maltose transport via ABC system, periplasmatic, EC 3.6.3.19
   ATP [cytoplasm] + H2O [cytoplasm] + Maltose [periplasm] → ADP [cytoplasm] + H+ [cytoplasm] + Maltose [cytoplasm] + phosphate [cytoplasm]

313. maltose transport via PEP:Pyr PTS, periplasmatic
   Maltose [periplasm] + Phosphoenolpyruvate [cytoplasm] → Maltose 6-phosphate [cytoplasm] + Pyruvate [cytoplasm]

314. (S)-malate(2-) diffusion extracellular to periplasm
   L-malate [extracellular] ⇌ L-malate [periplasm]

315. na1[c]/malate symporter, periplasmatic
   L-malate [periplasm] + Sodium [periplasm] ⇌ L-malate [cytoplasm] + Sodium [cytoplasm]

316. L-malate reversible transport via proton symport, periplasmatic
   H+ [periplasm] + L-malate [periplasm] ⇌ H+ [cytoplasm] + L-malate [cytoplasm]

317. Malate transport via proton symport (2 H), periplasmatic
   2 H+ [periplasm] + L-malate [periplasm] → 2 H+ [cytoplasm] + L-malate [cytoplasm]

318. D-Mannose 6-phosphate diffusion extracellular to periplasm
   D-Mannose 6-phosphate [extracellular] ⇌ D-Mannose 6-phosphate [periplasm]

319. Mannose-6-phosphate transport via phosphate antiport, periplasmatic
   D-Mannose 6-phosphate [periplasm] + 2 phosphate [cytoplasm] → D-Mannose 6-phosphate [cytoplasm] + 2 phosphate [periplasm]

320. mannotriose (beta-1,4) diffusion extracellular to periplasm
   mannotriose (beta-1,4) [extracellular] ⇌ mannotriose (beta-1,4) [periplasm]

321. mannotriose transport via ABC transporter, periplasmatic
   ATP [cytoplasm] + H2O [cytoplasm] + mannotriose (beta-1,4) [periplasm] → ADP [cytoplasm] + H+ [cytoplasm] + mannotriose (beta-1,4) [cytoplasm] + phosphate [cytoplasm]

322. D-Mannose diffusion extracellular to periplasm
   D-Mannose [extracellular] ⇌ D-Mannose [periplasm]

323. mannose transport via ABC transporter, periplasmatic
   ATP [cytoplasm] + H2O [cytoplasm] + D-Mannose [periplasm] → ADP [cytoplasm] + H+ [cytoplasm] + D-Mannose [cytoplasm] + phosphate [cytoplasm]

324. D-mannose transport via PEP:Pyr PTS, periplasmatic
   D-Mannose [periplasm] + Phosphoenolpyruvate [cytoplasm] → D-Mannose 6-phosphate [cytoplasm] + Pyruvate [cytoplasm]

325. Melibiose diffusion extracellular to periplasm
   Melibiose [extracellular] ⇌ Melibiose [periplasm]

326. melibiose transport via ABC system (import), periplasmatic
   ATP [cytoplasm] + H2O [cytoplasm] + Melibiose [periplasm] → ADP [cytoplasm] + H+ [cytoplasm] + Melibiose [cytoplasm] + phosphate [cytoplasm]

327. Melibiose transport in via symport, reversible, periplasmatic
   H+ [periplasm] + Melibiose [periplasm] ⇌ H+ [cytoplasm] + Melibiose [cytoplasm]

328. methanol diffusion extracellular to periplasm
   methanol [extracellular] ⇌ methanol [periplasm]

329. Methanol Diffusion, periplasmatic
   methanol [periplasm] ⇌ methanol [cytoplasm]

330. L-methionyl-L-alanine diffusion extracellular to periplasm
   L-methionyl-L-alanine [extracellular] ⇌ L-methionyl-L-alanine [periplasm]

331. L-methionyl-L-alanine transport via ABC system, periplasmatic
   ATP [cytoplasm] + H2O [cytoplasm] + L-methionyl-L-alanine [periplasm] → ADP [cytoplasm] + H+ [cytoplasm] + L-methionyl-L-alanine [cytoplasm] + phosphate [cytoplasm]

332. L-methionine-R-sulfoxide diffusion extracellular to periplasm
   L-methionine-R-sulfoxide [extracellular] ⇌ L-methionine-R-sulfoxide [periplasm]

333. L-methionine R-oxide transport via ABC system, periplasmatic
   ATP [cytoplasm] + H2O [cytoplasm] + L-methionine-R-sulfoxide [periplasm] → ADP [cytoplasm] + H+ [cytoplasm] + L-methionine-R-sulfoxide [cytoplasm] + phosphate [cytoplasm]

334. L-Methionine Sulfoxide diffusion extracellular to periplasm
   L-Methionine Sulfoxide [extracellular] ⇌ L-Methionine Sulfoxide [periplasm]

335. L-methionine S-oxide transport via ABC system, periplasmatic
   ATP [cytoplasm] + H2O [cytoplasm] + L-Methionine Sulfoxide [periplasm] → ADP [cytoplasm] + H+ [cytoplasm] + L-Methionine Sulfoxide [cytoplasm] + phosphate [cytoplasm]

336. D-Methionine diffusion extracellular to periplasm
   D-Methionine [extracellular] ⇌ D-Methionine [periplasm]

337. D-methionine transport via ABC system, periplasmatic
   ATP [cytoplasm] + H2O [cytoplasm] + D-Methionine [periplasm] → ADP [cytoplasm] + H+ [cytoplasm] + D-Methionine [cytoplasm] + phosphate [cytoplasm]

338. L-methionine diffusion extracellular to periplasm
   L-methionine [extracellular] ⇌ L-methionine [periplasm]

339. L-methionine transport via ABC system, periplasmatic
   ATP [cytoplasm] + H2O [cytoplasm] + L-methionine [periplasm] → ADP [cytoplasm] + H+ [cytoplasm] + L-methionine [cytoplasm] + phosphate [cytoplasm]

340. magnesium diffusion extracellular to periplasm
   magnesium [extracellular] ⇌ magnesium [periplasm]

341. magnesium transport via ABC system, periplasmatic
   ATP [cytoplasm] + H2O [cytoplasm] + magnesium [periplasm] → ADP [cytoplasm] + H+ [cytoplasm] + magnesium [cytoplasm] + phosphate [cytoplasm]

342. magnesium transport in/out via permease (no H+), periplasmatic
   magnesium [cytoplasm] ⇌ magnesium [periplasm]

343. Menaquinone Secretion/ Uptake (Menaquinone 8), periplasmatic
   Menaquinone 8 [cytoplasm] ⇌ Menaquinone 8 [periplasm]

344. Menaquinone 8 diffusion extracellular to periplasm
   Menaquinone 8 [extracellular] ⇌ Menaquinone 8 [periplasm]

345. Facilitated Diffusion via Aquaporin into Extracellular Space, periplasmatic
   methylammonium [cytoplasm] ⇌ methylammonium [periplasm]

346. methylammonium diffusion extracellular to periplasm
   methylammonium [extracellular] ⇌ methylammonium [periplasm]

347. Mn2+ diffusion extracellular to periplasm
   Mn2+ [extracellular] ⇌ Mn2+ [periplasm]

348. manganese transport via ABC system, periplasmatic
   ATP [cytoplasm] + H2O [cytoplasm] + Mn2+ [periplasm] → ADP [cytoplasm] + H+ [cytoplasm] + Mn2+ [cytoplasm] + phosphate [cytoplasm]

349. manganese transport in via proton symport, periplasmatic
   H+ [periplasm] + Mn2+ [periplasm] → H+ [cytoplasm] + Mn2+ [cytoplasm]

350. D-Mannitol diffusion extracellular to periplasm
   D-Mannitol [extracellular] ⇌ D-Mannitol [periplasm]

351. mannitol transport via PEP:Pyr PTS, periplasmatic
   D-Mannitol [periplasm] + Phosphoenolpyruvate [cytoplasm] → D-Mannitol 1-phosphate [cytoplasm] + Pyruvate [cytoplasm]

352. 3-(n-Morpholino)Propanesulfonic Acid diffusion extracellular to periplasm
   3-(n-Morpholino)Propanesulfonic Acid [extracellular] ⇌ 3-(n-Morpholino)Propanesulfonic Acid [periplasm]

353. MOPS transport via ABC system, periplasmatic
   ATP [cytoplasm] + H2O [cytoplasm] + 3-(n-Morpholino)Propanesulfonic Acid [periplasm] → ADP [cytoplasm] + H+ [cytoplasm] + 3-(n-Morpholino)Propanesulfonic Acid [cytoplasm] + phosphate [cytoplasm]

354. methanesulfonate diffusion extracellular to periplasm
   methanesulfonate [extracellular] ⇌ methanesulfonate [periplasm]

355. methanesulfonate transport via ABC system (periplasm), periplasmatic
   ATP [cytoplasm] + H2O [cytoplasm] + methanesulfonate [periplasm] → ADP [cytoplasm] + H+ [cytoplasm] + methanesulfonate [cytoplasm] + phosphate [cytoplasm]

356. Sodium diffusion extracellular to periplasm
   Sodium [extracellular] ⇌ Sodium [periplasm]

357. Nicotinic acid transport by proton symport reversible, periplasmatic
   H+ [cytoplasm] + Nicotinate [cytoplasm] ⇌ H+ [periplasm] + Nicotinate [periplasm]

358. Nicotinate diffusion extracellular to periplasm
   Nicotinate [extracellular] ⇌ Nicotinate [periplasm]

359. sodium transport out via proton antiport, periplasmatic
   H+ [periplasm] + Sodium [cytoplasm] → H+ [cytoplasm] + Sodium [periplasm]

360. Nicotinamide transport by proton symport reversible, periplasmatic
   H+ [cytoplasm] + Nicotinamide [cytoplasm] ⇌ H+ [periplasm] + Nicotinamide [periplasm]

361. Nicotinamide diffusion extracellular to periplasm
   Nicotinamide [extracellular] ⇌ Nicotinamide [periplasm]

362. Nitrosochloramphenicol diffusion extracellular to periplasm
   Nitrosochloramphenicol [extracellular] ⇌ Nitrosochloramphenicol [periplasm]

363. Transport of Ammonium ion, periplasmatic
   Ammonium [periplasm] ⇌ Ammonium [cytoplasm]

364. Ammonium diffusion extracellular to periplasm
   Ammonium [extracellular] ⇌ Ammonium [periplasm]

365. nickel diffusion extracellular to periplasm
   nickel [extracellular] ⇌ nickel [periplasm]

366. nickel transport via ABC system, periplasmatic
   ATP [cytoplasm] + H2O [cytoplasm] + nickel [periplasm] → ADP [cytoplasm] + H+ [cytoplasm] + nickel [cytoplasm] + phosphate [cytoplasm]

367. NMN diffusion extracellular to periplasm
   NMN [extracellular] ⇌ NMN [periplasm]

368. NMN permease, periplasmatic
   NMN [periplasm] → NMN [cytoplasm]

369. Nitrite diffusion extracellular to periplasm
   Nitrite [extracellular] ⇌ Nitrite [periplasm]

370. nitrite transport in via proton symport, reversible, periplasmatic
   H+ [periplasm] + Nitrite [periplasm] ⇌ H+ [cytoplasm] + Nitrite [cytoplasm]

371. nitrate transport in via nitrite antiport, periplasmatic
   Nitrite [cytoplasm] + Nitrate [periplasm] → Nitrite [periplasm] + Nitrate [cytoplasm]

372. Nitrate diffusion extracellular to periplasm
   Nitrate [extracellular] ⇌ Nitrate [periplasm]

373. nitrate transport via ABC system, periplasmatic, EC 3.6.3.26
   ATP [cytoplasm] + H2O [cytoplasm] + Nitrate [periplasm] → ADP [cytoplasm] + H+ [cytoplasm] + Nitrate [cytoplasm] + phosphate [cytoplasm]

374. nitrate transport in via proton symport, periplasmatic
   H+ [periplasm] + Nitrate [periplasm] → H+ [cytoplasm] + Nitrate [cytoplasm]

375. Nitrazepam, Benzalin, Neozepam diffusion extracellular to periplasm
   Nitrazepam, Benzalin, Neozepam [extracellular] ⇌ Nitrazepam, Benzalin, Neozepam [periplasm]

376. O2 transport in via diffusion, periplasmatic
   O2 [periplasm] → O2 [cytoplasm]

377. O2 diffusion extracellular to periplasm
   O2 [extracellular] ⇌ O2 [periplasm]

378. octadecanoate (n-C18:0) diffusion extracellular to periplasm
   octadecanoate (n-C18:0) [extracellular] ⇌ octadecanoate (n-C18:0) [periplasm]

379. Octadecanoate transport via proton symport, periplasmatic
   H+ [periplasm] + octadecanoate (n-C18:0) [periplasm] → H+ [cytoplasm] + octadecanoate (n-C18:0) [cytoplasm]

380. Oxalate secretion by diffusion, periplasmatic
   oxalate(2-) [cytoplasm] → oxalate(2-) [periplasm]

381. oxalate(2-) diffusion extracellular to periplasm
   oxalate(2-) [extracellular] ⇌ oxalate(2-) [periplasm]

382. Lead diffusion extracellular to periplasm
   Lead [extracellular] ⇌ Lead [periplasm]

383. Lead (Pb+2) ABC transporter, periplasmatic
   ATP [cytoplasm] + H2O [cytoplasm] + Lead [cytoplasm] → ADP [cytoplasm] + H+ [cytoplasm] + Lead [periplasm] + phosphate [cytoplasm]

384. p-Cresol diffusion extracellular to periplasm
   p-Cresol [extracellular] ⇌ p-Cresol [periplasm]

385. p-cresol transport via proton symport, periplasmatic
   H+ [periplasm] + p-Cresol [periplasm] ⇌ H+ [cytoplasm] + p-Cresol [cytoplasm]

386. Protoheme diffusion extracellular to periplasm
   Protoheme [extracellular] ⇌ Protoheme [periplasm]

387. Heme transport via ABC system, periplasmatic
   ATP [cytoplasm] + H2O [cytoplasm] + Protoheme [periplasm] → ADP [cytoplasm] + H+ [cytoplasm] + Protoheme [cytoplasm] + phosphate [cytoplasm]

388. L-phenylalanine diffusion extracellular to periplasm
   L-phenylalanine [extracellular] ⇌ L-phenylalanine [periplasm]

389. L-phenylalanine transport via proton symport, periplasmatic
   H+ [periplasm] + L-phenylalanine [periplasm] → H+ [cytoplasm] + L-phenylalanine [cytoplasm]

390. Transport of L-Phenylalanine  via Diffusion, periplasmatic
   L-phenylalanine [periplasm] ⇌ L-phenylalanine [cytoplasm]

391. Pimelate diffusion extracellular to periplasm
   Pimelate [extracellular] ⇌ Pimelate [periplasm]

392. pimelate transport via diffusion, reversible, periplasmatic
   Pimelate [periplasm] ⇌ Pimelate [cytoplasm]

393. phosphate transport via ABC system, periplasmatic
   ATP [cytoplasm] + H2O [cytoplasm] + phosphate [periplasm] → ADP [cytoplasm] + H+ [cytoplasm] + 2 phosphate [cytoplasm]

394. PIt6b irreversible, periplasmatic
   H+ [periplasm] + phosphate [periplasm] → H+ [cytoplasm] + phosphate [cytoplasm]

395. PIt7ir, periplasmatic
   3 Sodium [periplasm] + phosphate [periplasm] → 3 Sodium [cytoplasm] + phosphate [cytoplasm]

396. hydrogenphosphate diffusion extracellular to periplasm
   phosphate [extracellular] ⇌ phosphate [periplasm]

397. (R)-Pantothenate diffusion extracellular to periplasm
   (R)-Pantothenate [extracellular] ⇌ (R)-Pantothenate [periplasm]

398. Pantothenate sodium symporter, periplasmatic
   Sodium [periplasm] + (R)-Pantothenate [periplasm] → Sodium [cytoplasm] + (R)-Pantothenate [cytoplasm]

399. Diphosphate exporter, periplasmatic
   Diphosphate [cytoplasm] → Diphosphate [periplasm]

400. Diphosphate diffusion extracellular to periplasm
   Diphosphate [extracellular] ⇌ Diphosphate [periplasm]

401. Phenylpropanoate diffusion extracellular to periplasm
   Phenylpropanoate [extracellular] ⇌ Phenylpropanoate [periplasm]

402. 3-phenylpropionate transport via proton symport, reversible, periplasmatic
   H+ [periplasm] + Phenylpropanoate [periplasm] ⇌ H+ [cytoplasm] + Phenylpropanoate [cytoplasm]

403. L-proline diffusion extracellular to periplasm
   L-proline [extracellular] ⇌ L-proline [periplasm]

404. Transport of Proline via Pat4, periplasmatic
   L-proline [periplasm] ⇌ L-proline [cytoplasm]

405. L-proline transport via ABC system, periplasmatic
   ATP [cytoplasm] + H2O [cytoplasm] + L-proline [periplasm] → ADP [cytoplasm] + H+ [cytoplasm] + phosphate [cytoplasm] + L-proline [cytoplasm]

406. L proline transport in via proton symport, periplasmatic
   H+ [periplasm] + L-proline [periplasm] → H+ [cytoplasm] + L-proline [cytoplasm]

407. Na+/Proline-L Symporter, periplasmatic
   Sodium [periplasm] + L-proline [periplasm] → Sodium [cytoplasm] + L-proline [cytoplasm]

408. Putrescine diffusion extracellular to periplasm
   Putrescine [extracellular] ⇌ Putrescine [periplasm]

409. Putrescine-ABC transport, periplasmatic, EC 3.6.3.31
   ATP [cytoplasm] + H2O [cytoplasm] + Putrescine [periplasm] → ADP [cytoplasm] + H+ [cytoplasm] + phosphate [cytoplasm] + Putrescine [cytoplasm]

410. R406 diffusion extracellular to periplasm
   R406 [extracellular] ⇌ R406 [periplasm]

411. R788 (Fostamatinib) diffusion extracellular to periplasm
   R788 (Fostamatinib) [extracellular] ⇌ R788 (Fostamatinib) [periplasm]

412. Raffinose diffusion extracellular to periplasm
   Raffinose [extracellular] ⇌ Raffinose [periplasm]

413. raffinose transport via ABC system (import), periplasmatic
   ATP [cytoplasm] + H2O [cytoplasm] + Raffinose [periplasm] → ADP [cytoplasm] + H+ [cytoplasm] + phosphate [cytoplasm] + Raffinose [cytoplasm]

414. Riboflavin diffusion extracellular to periplasm
   Riboflavin [extracellular] ⇌ Riboflavin [periplasm]

415. riboflavin transport in via proton symport reversible, periplasmatic
   H+ [periplasm] + Riboflavin [periplasm] ⇌ H+ [cytoplasm] + Riboflavin [cytoplasm]

416. D-ribose diffusion extracellular to periplasm
   D-ribose [extracellular] ⇌ D-ribose [periplasm]

417. D-ribose transport via ABC system, periplasmatic, EC 3.6.3.17
   ATP [cytoplasm] + H2O [cytoplasm] + D-ribose [periplasm] → ADP [cytoplasm] + H+ [cytoplasm] + phosphate [cytoplasm] + D-ribose [cytoplasm]

418. D-ribose transport out via ABC system, periplasmatic
   ATP [cytoplasm] + H2O [cytoplasm] + D-ribose [cytoplasm] → ADP [cytoplasm] + H+ [cytoplasm] + phosphate [cytoplasm] + D-ribose [periplasm]

419. L-Rhamnose diffusion extracellular to periplasm
   L-Rhamnose [extracellular] ⇌ L-Rhamnose [periplasm]

420. L-rhamnose transport via proton symport, periplasmatic
   H+ [periplasm] + L-Rhamnose [periplasm] ⇌ H+ [cytoplasm] + L-Rhamnose [cytoplasm]

421. Salicin diffusion extracellular to periplasm
   Salicin [extracellular] ⇌ Salicin [periplasm]

422. salicin transport via PEP:Pyr PTS, periplasmatic
   Phosphoenolpyruvate [cytoplasm] + Salicin [periplasm] → Pyruvate [cytoplasm] + Salicin 6-phosphate [cytoplasm]

423. D-glucitol diffusion extracellular to periplasm
   D-glucitol [extracellular] ⇌ D-glucitol [periplasm]

424. D sorbitol transport via PEPPyr PTS, periplasmatic
   Phosphoenolpyruvate [cytoplasm] + D-glucitol [periplasm] → Pyruvate [cytoplasm] + D-Sorbitol 6-phosphate [cytoplasm]

425. selenite diffusion extracellular to periplasm
   selenite [extracellular] ⇌ selenite [periplasm]

426. selenate diffusion extracellular to periplasm
   selenate [extracellular] ⇌ selenate [periplasm]

427. D-serine diffusion extracellular to periplasm
   D-serine [extracellular] ⇌ D-serine [periplasm]

428. d_Serine transport via proton symport, periplasmatic
   H+ [periplasm] + D-serine [periplasm] ⇌ H+ [cytoplasm] + D-serine [cytoplasm]

429. L-serine diffusion extracellular to periplasm
   L-serine [extracellular] ⇌ L-serine [periplasm]

430. Major Facilitator (Mfs) Tcdb:2.A.18.8.1, periplasmatic
   H+ [periplasm] + L-serine [periplasm] → H+ [cytoplasm] + L-serine [cytoplasm]

431. Major Facilitator (Mfs) Tcdb:2.A.1.44.1, periplasmatic
   L-serine [periplasm] ⇌ L-serine [cytoplasm]

432. Siroheme diffusion extracellular to periplasm
   Siroheme [extracellular] ⇌ Siroheme [periplasm]

433. Siroheme transport via ABC system, periplasmatic
   ATP [cytoplasm] + H2O [cytoplasm] + Siroheme [periplasm] → ADP [cytoplasm] + H+ [cytoplasm] + phosphate [cytoplasm] + Siroheme [cytoplasm]

434. sulfate diffusion extracellular to periplasm
   sulfate [extracellular] ⇌ sulfate [periplasm]

435. sulfate transport in via proton symport, periplasmatic
   H+ [periplasm] + sulfate [periplasm] ⇌ H+ [cytoplasm] + sulfate [cytoplasm]

436. sulfate transport via ABC system, periplasmatic, EC 3.6.3.25
   ATP [cytoplasm] + H2O [cytoplasm] + sulfate [periplasm] → ADP [cytoplasm] + H+ [cytoplasm] + phosphate [cytoplasm] + sulfate [cytoplasm]

437. Spermidine diffusion extracellular to periplasm
   Spermidine [extracellular] ⇌ Spermidine [periplasm]

438. spermidine transport via ABC system, periplasmatic, EC 3.6.3.31
   ATP [cytoplasm] + H2O [cytoplasm] + Spermidine [periplasm] → ADP [cytoplasm] + H+ [cytoplasm] + phosphate [cytoplasm] + Spermidine [cytoplasm]

439. L-Sorbose diffusion extracellular to periplasm
   L-Sorbose [extracellular] ⇌ L-Sorbose [periplasm]

440. L-sorbose transport via ABC system, periplasmatic
   ATP [cytoplasm] + H2O [cytoplasm] + L-Sorbose [periplasm] → ADP [cytoplasm] + H+ [cytoplasm] + phosphate [cytoplasm] + L-Sorbose [cytoplasm]

441. Stachyose diffusion extracellular to periplasm
   Stachyose [extracellular] ⇌ Stachyose [periplasm]

442. stachyose transport via ABC system (import), periplasmatic
   ATP [cytoplasm] + H2O [cytoplasm] + Stachyose [periplasm] → ADP [cytoplasm] + H+ [cytoplasm] + phosphate [cytoplasm] + Stachyose [cytoplasm]

443. Succinate diffusion extracellular to periplasm
   Succinate [extracellular] ⇌ Succinate [periplasm]

444. succinate transport via proton symport (2 H), periplasmatic
   2 H+ [periplasm] + Succinate [periplasm] → 2 H+ [cytoplasm] + Succinate [cytoplasm]

445. Succinate transport via diffusion, periplasmatic
   Succinate [cytoplasm] ⇌ Succinate [periplasm]

446. Succintate transport via proton symport (3 H), periplasmatic
   3 H+ [periplasm] + Succinate [periplasm] → 3 H+ [cytoplasm] + Succinate [cytoplasm]

447. Sucrose diffusion extracellular to periplasm
   Sucrose [extracellular] ⇌ Sucrose [periplasm]

448. sucrose transport via PEP:Pyr PTS, periplasmatic
   Phosphoenolpyruvate [cytoplasm] + Sucrose [periplasm] → Pyruvate [cytoplasm] + Sucrose 6-phosphate [cytoplasm]

449. sulfoacetate diffusion extracellular to periplasm
   sulfoacetate [extracellular] ⇌ sulfoacetate [periplasm]

450. sulfoacetate transport via ABC system, periplasmatic
   ATP [cytoplasm] + H2O [cytoplasm] + sulfoacetate [periplasm] → ADP [cytoplasm] + H+ [cytoplasm] + phosphate [cytoplasm] + sulfoacetate [cytoplasm]

451. Taurine diffusion extracellular to periplasm
   Taurine [extracellular] ⇌ Taurine [periplasm]

452. taurine transport via ABC system, periplasmatic, EC 3.6.3.36
   ATP [cytoplasm] + H2O [cytoplasm] + Taurine [periplasm] → ADP [cytoplasm] + H+ [cytoplasm] + phosphate [cytoplasm] + Taurine [cytoplasm]

453. Taurocholate diffusion extracellular to periplasm
   taurocholate [extracellular] ⇌ taurocholate [periplasm]

454. taurochenodeoxycholate diffusion extracellular to periplasm
   taurochenodeoxycholate [extracellular] ⇌ taurochenodeoxycholate [periplasm]

455. Taurodeoxycholic acid diffusion extracellular to periplasm
   Taurodeoxycholic acid [extracellular] ⇌ Taurodeoxycholic acid [periplasm]

456. Thiamin diffusion extracellular to periplasm
   Thiamin [extracellular] ⇌ Thiamin [periplasm]

457. thiamine transport via ABC system, periplasmatic
   ATP [cytoplasm] + H2O [cytoplasm] + Thiamin [periplasm] → ADP [cytoplasm] + H+ [cytoplasm] + phosphate [cytoplasm] + Thiamin [cytoplasm]

458. Thiamine Transport in via Proton Antiport, periplasmatic
   H+ [cytoplasm] + Thiamin [periplasm] ⇌ H+ [periplasm] + Thiamin [cytoplasm]

459. L-threonine diffusion extracellular to periplasm
   L-threonine [extracellular] ⇌ L-threonine [periplasm]

460. L-threonine reversible transport via proton symport, periplasmatic
   H+ [periplasm] + L-threonine [periplasm] ⇌ H+ [cytoplasm] + L-threonine [cytoplasm]

461. Thymidine diffusion extracellular to periplasm
   Thymidine [extracellular] ⇌ Thymidine [periplasm]

462. Thymidine Transport in via Proton Symport Reversible, periplasmatic
   H+ [periplasm] + Thymidine [periplasm] ⇌ H+ [cytoplasm] + Thymidine [cytoplasm]

463. Trimethylamine N-oxide diffusion extracellular to periplasm
   Trimethylamine N-oxide [extracellular] ⇌ Trimethylamine N-oxide [periplasm]

464. trimethylamine diffusion extracellular to periplasm
   trimethylamine [extracellular] ⇌ trimethylamine [periplasm]

465. Trimethylamine transport via proton symport, reversible, periplasmatic
   H+ [periplasm] + trimethylamine [periplasm] ⇌ H+ [cytoplasm] + trimethylamine [cytoplasm]

466. Trehalose diffusion extracellular to periplasm
   Trehalose [extracellular] ⇌ Trehalose [periplasm]

467. trehalose transport via PEP:Pyr PTS, periplasmatic, EC 2.7.1.69
   Phosphoenolpyruvate [cytoplasm] + Trehalose [periplasm] → Pyruvate [cytoplasm] + alpha,alpha-Trehalose 6-phosphate [cytoplasm]

468. L-tryptophan diffusion extracellular to periplasm
   L-tryptophan [extracellular] ⇌ L-tryptophan [periplasm]

469. L-tryptophan reversible transport via proton symport, periplasmatic
   H+ [periplasm] + L-tryptophan [periplasm] ⇌ H+ [cytoplasm] + L-tryptophan [cytoplasm]

470. thiosulfate(2-) diffusion extracellular to periplasm
   thiosulfate(2-) [extracellular] ⇌ thiosulfate(2-) [periplasm]

471. thiosulfate transport via ABC system, periplasmatic, EC 3.6.3.25
   ATP [cytoplasm] + H2O [cytoplasm] + thiosulfate(2-) [periplasm] → ADP [cytoplasm] + H+ [cytoplasm] + phosphate [cytoplasm] + thiosulfate(2-) [cytoplasm]

472. tetradecanoate (n-C14:0) diffusion extracellular to periplasm
   tetradecanoate (n-C14:0) [extracellular] ⇌ tetradecanoate (n-C14:0) [periplasm]

473. Tetradecanoate transport via proton symport, periplasmatic
   H+ [periplasm] + tetradecanoate (n-C14:0) [periplasm] → H+ [cytoplasm] + tetradecanoate (n-C14:0) [cytoplasm]

474. tyraminium diffusion extracellular to periplasm
   Tyramine [extracellular] ⇌ Tyramine [periplasm]

475. Tyramine transport in via proton symport reversible, periplasmatic
   H+ [periplasm] + Tyramine [periplasm] ⇌ H+ [cytoplasm] + Tyramine [cytoplasm]

476. L-tyrosine diffusion extracellular to periplasm
   L-tyrosine [extracellular] ⇌ L-tyrosine [periplasm]

477. L-tyrosine reversible transport via proton symport, periplasmatic
   H+ [periplasm] + L-tyrosine [periplasm] ⇌ H+ [cytoplasm] + L-tyrosine [cytoplasm]

478. uracil diffusion extracellular to periplasm
   uracil [extracellular] ⇌ uracil [periplasm]

479. uracil transport in via proton symport, periplasmatic
   H+ [periplasm] + uracil [periplasm] → H+ [cytoplasm] + uracil [cytoplasm]

480. Urea diffusion extracellular to periplasm
   Urea [extracellular] ⇌ Urea [periplasm]

481. Urea Transport via Facilitate Diffusion, periplasmatic
   Urea [periplasm] ⇌ Urea [cytoplasm]

482. Uridine diffusion extracellular to periplasm
   Uridine [extracellular] ⇌ Uridine [periplasm]

483. Uridine Transport in via Proton Symport Reversible, periplasmatic
   H+ [periplasm] + Uridine [periplasm] ⇌ H+ [cytoplasm] + Uridine [cytoplasm]

484. L-valine diffusion extracellular to periplasm
   L-valine [extracellular] ⇌ L-valine [periplasm]

485. L-valine transport via ABC system, periplasmatic
   ATP [cytoplasm] + H2O [cytoplasm] + L-valine [periplasm] → ADP [cytoplasm] + H+ [cytoplasm] + phosphate [cytoplasm] + L-valine [cytoplasm]

486. L-valine reversible transport via proton symport, periplasmatic
   H+ [periplasm] + L-valine [periplasm] ⇌ H+ [cytoplasm] + L-valine [cytoplasm]

487. L-Valine Transport in via Sodium Symport, periplasmatic
   Sodium [periplasm] + L-valine [periplasm] → Sodium [cytoplasm] + L-valine [cytoplasm]

488. Xanthine diffusion extracellular to periplasm
   Xanthine [extracellular] ⇌ Xanthine [periplasm]

489. xanthine transport in via proton symport, periplasmatic
   H+ [periplasm] + Xanthine [periplasm] → H+ [cytoplasm] + Xanthine [cytoplasm]

490. Xylooligosaccharide, xylotetraose diffusion extracellular to periplasm
   Xylooligosaccharide, xylotetraose [extracellular] ⇌ Xylooligosaccharide, xylotetraose [periplasm]

491. Xylotetraose transport via ABC system, periplasmatic
   ATP [cytoplasm] + H2O [cytoplasm] + Xylooligosaccharide, xylotetraose [periplasm] → ADP [cytoplasm] + H+ [cytoplasm] + phosphate [cytoplasm] + Xylooligosaccharide, xylotetraose [cytoplasm]

492. aldehydo-D-xylose diffusion extracellular to periplasm
   aldehydo-D-xylose [extracellular] ⇌ aldehydo-D-xylose [periplasm]

493. D-xylose transport via ABC system, periplasmatic
   ATP [cytoplasm] + H2O [cytoplasm] + aldehydo-D-xylose [periplasm] → ADP [cytoplasm] + H+ [cytoplasm] + phosphate [cytoplasm] + aldehydo-D-xylose [cytoplasm]

494. D-Xylose Reversible Transport, periplasmatic
   aldehydo-D-xylose [periplasm] ⇌ aldehydo-D-xylose [cytoplasm]

495. Zinc diffusion extracellular to periplasm
   Zinc [extracellular] ⇌ Zinc [periplasm]

496. zinc transport via ABC system, periplasmatic, EC 3.6.3.5
   ATP [cytoplasm] + H2O [cytoplasm] + Zinc [periplasm] → ADP [cytoplasm] + H+ [cytoplasm] + phosphate [cytoplasm] + Zinc [cytoplasm]

Subsystem: Transport, periplasmatic